beta-Alanine metabolism in Carboxydothermus hydrogenoformans Z-2901
Subsystem of KBase model GCF_000012865.1, a genome-scale metabolic model of Carboxydothermus hydrogenoformans Z-2901. It holds 3 reactions and 6 genes.
The model file names no subsystems; reactions are grouped by the subsystem or pathway that their identifiers have in BiGG, VMH, KEGG or MetaCyc, so a group may be only a fragment of its pathway.

1. 3-Hydroxypropionyl-CoA hydro-lyase (rxn02181_c0), EC 4.2.1.116, 4.2.1.17
   3-Hydroxypropanoyl-CoA ⇌ H2O + Acrylyl-CoA  (cytosol)
   Genes: CHY_RS08110 and CHY_RS03785 and CHY_RS08125 and CHY_RS10445

2. L-aspartate 1-carboxy-lyase (beta-alanine-forming) (rxn00346_c0), EC 4.1.1.11, 4.1.1.15
   L-Aspartate + H+ → CO2 + beta-Alanine  (cytosol)
   Genes: CHY_RS11020

3. (R)-Pantoate:beta-alanine ligase (AMP-forming) (rxn01791_c0), EC 6.3.2.1
   ATP + beta-Alanine + Pantoate → PPi + AMP + 2 H+ + PAN  (cytosol)
   Genes: CHY_RS11025

Genes: CHY_RS08110, CHY_RS03785, CHY_RS08125, CHY_RS10445, CHY_RS11020, CHY_RS11025